# Cardiolipin Biosynthesis CL(8:0/i-13:0/i-17:0/i-24:0) (SMP0433123)

Organism: Mus musculus
Category: Metabolite Pathway / Metabolic

## Description
Cardiolipin (CL) is an important component of the inner mitochondrial membrane where it constitutes about 20% of the total lipid composition. It is essential for the optimal function of numerous enzymes that are involved in mitochondrial energy metabolism (Wikipedia). Cardiolipin biosynthesis occurs mainly in the mitochondria, but there also exists an alternative synthesis route for CDP-diacylglycerol that takes place in the endoplasmic reticulum. This second route may supplement this pathway. All membrane-localized enzymes are coloured dark green in the image. First, dihydroxyacetone phosphate (or glycerone phosphate) from glycolysis is used by the cytosolic enzyme glycerol-3-phosphate dehydrogenase [NAD(+)] to synthesize sn-glycerol 3-phosphate. Second, the mitochondrial outer membrane enzyme glycerol-3-phosphate acyltransferase esterifies an acyl-group to the sn-1 position of sn-glycerol 3-phosphate to form 1-acyl-sn-glycerol 3-phosphate (lysophosphatidic acid or LPA). Third, the enzyme 1-acyl-sn-glycerol-3-phosphate acyltransferase converts LPA into phosphatidic acid (PA or 1,2-diacyl-sn-glycerol 3-phosphate) by esterifying an acyl-group to the sn-2 position of the glycerol backbone. PA is then transferred to the inner mitochondrial membrane to continue cardiolipin synthesis. Fourth, magnesium-dependent phosphatidate cytidylyltransferase catalyzes the conversion of PA into CDP-diacylglycerol. Fifth, CDP-diacylglycerol--glycerol-3-phosphate 3-phosphatidyltransferase synthesizes phosphatidylglycerophosphate (PGP). Sixth, phosphatidylglycerophosphatase and protein-tyrosine phosphatase dephosphorylates PGP to form phosphatidylglycerol (PG). Last, cardiolipin synthase catalyzes the synthesis of cardiolipin by transferring a phosphatidyl group from a second CDP-diacylglycerol to PG. It requires a divalent metal cation cofactor.

## References
PMID 3027100, PMID 3755721, PMID 3015943, PMID 1721057, PMID 16682971, PMID 16141072